HS (PaulineGHG/aucomana): 4-aminobutanoate degradation V
Organism: an organism or community that the file does not name
3 reactions and 6 genes.

- butanoyl-CoA + acetate <=> butanoate + acetyl-CoA in the cytosol. Butanoyl-CoA:acetate CoA-transferase, encoded by (CP000802_1_2353) or (CP000802_1_2352) or (CP000802_1_4450).
- 4-aminobutanoate + 2-oxoglutarate <=> succinate semialdehyde + L-glutamate in the cytosol. 4-aminobutyrate transaminase, encoded by (CP000802_1_1410) or (CP000802_1_2787).
- L-glutamate + NAD+ + H2O <=> 2-oxoglutarate + ammonium + NADH + H+ in the cytosol. L-Glutamate:NAD+ oxidoreductase (deaminating), encoded by predicted_UTI89_C0015_vs_CP000802.1.

Genes: CP000802_1_1410, CP000802_1_2787, predicted_UTI89_C0015_vs_CP000802.1, CP000802_1_2353, CP000802_1_2352, CP000802_1_4450